Fluorobenzoate degradation in Dakarella massiliensis (metagenomic species pangenome msp_0474)
Subsystem of Gut microbiome atlas model msp_0474, a genome-scale metabolic model of Dakarella massiliensis (metagenomic species pangenome msp_0474). It holds 5 reactions.
The model file names no subsystems; reactions are grouped by the subsystem or pathway that their identifiers have in BiGG, VMH, KEGG or MetaCyc, so a group may be only a fragment of its pathway.

reaction | equation | compartment | EC | gene rule | PMID
2-fluorobenzoate,NADH:oxygen oxidoreductase (1,2-hydroxylating) | NADH + O2 + H+ + 2-Fluorobenzoate -> NAD + 2-Fluorocyclohexadiene-cis,cis-1,2-diol-1-carboxylate | cytosol | 1.14.12.10 | - | -
2-fluorobenzoate,NADH:oxygen oxidoreductase (1,2-hydroxylating) | NADH + O2 + H+ + 2-Fluorobenzoate -> NAD + 6-Fluorocyclohexadiene-cis,cis-1,2-diol-1-carboxylate | cytosol | 1.14.12.10 | - | -
3-fluorobenzoate,NADH:oxygen oxidoreductase (1,2-hydroxylating) | NADH + O2 + H+ + 3-Fluorobenzoate -> NAD + 3-Fluorocyclohexadiene-cis,cis-1,2-diol-1-carboxylate | cytosol | 1.14.12.10 | - | -
3-fluorobenzoate,NADH:oxygen oxidoreductase (1,2-hydroxylating) | NADH + O2 + H+ + 3-Fluorobenzoate -> NAD + 5-Fluorocyclohexadiene-cis,cis-1,2-diol-1-carboxylate | cytosol | 1.14.12.10 | - | -
4-fluorobenzoate,NADH:oxygen oxidoreductase (1,2-hydroxylating) | NADH + O2 + H+ + 4-Fluorobenzoate -> NAD + 4-Fluorocyclohexadiene-cis,cis-1,2-diol-1-carboxylate | cytosol | 1.14.12.10 | - | -